One subsystem of blankName (saracardoso/Metabolic_Models), a genome-scale metabolic model of Homo sapiens: 572 reactions and 55 genes (part 4 of 4).

- cerivastatin-M24 [endoplasmic reticulum] => cerivastatin-M24 [cytosol]. CRVSM24itr, no gene assigned. Closed in the default model.
- ATP [cytosol] + H2O [cytosol] + cerivastatin-M24 [cytosol] => ADP [cytosol] + H+ [cytosol] + Pi [cytosol] + cerivastatin-M24 [extracellular]. efflux of cerivastatin-M24 into bile, encoded by ABCG2. Closed in the default model.
- cerivastatin-M24 [cytosol] => cerivastatin-M24 [extracellular]. exit of cerivastatin-M24 into hepatic vein, no gene assigned. PMID 10976657. Closed in the default model.
- cerivastatin-M1 [cytosol] => cerivastatin-M1 [extracellular]. exit of cerivastatin-M1 into hepatic vein, no gene assigned. PMID 10976657. Closed in the default model.
- 2 H+ + NADPH + O2 + SAH + cerivastatin-M23 => H2O2 + NADP+ + SAM + cerivastatin-M24 in the endoplasmic reticulum. demethylation of cerivastatin-M23 to M24 in hepatocytes (EC 1.14.14.1, 1.14.13.-), encoded by CYP2C8 or CYP3A4. PMID 10976657, 12433802, 9172950, 10976657, 20739906, 9804052, 11129127. Closed in the default model.
- ATP [cytosol] + H2O [cytosol] + cerivastatin [extracellular] => ADP [cytosol] + H+ [cytosol] + Pi [cytosol] + cerivastatin [cytosol]. cerivastatin uptake by hepatocytes by active transport, no gene assigned. PMID 10976657. Closed in the default model.
- ATP [cytosol] + H2O [cytosol] + cerivastatin [cytosol] => ADP [cytosol] + H+ [cytosol] + Pi [cytosol] + cerivastatin [extracellular]. efflux of cerivastatin by P-gp or BCRP from the enterocytes into lumen (EC 3.6.3.44), encoded by ABCB1 or ABCG2. PMID 20103563. Closed in the default model.
- cerivastatin [extracellular] => cerivastatin [cytosol]. cerivastatin uptake by enterocytes, no gene assigned. PMID 10976657. Closed in the default model.
- cerivastatin [cytosol] => cerivastatin [endoplasmic reticulum]. CRVSitr, no gene assigned. Closed in the default model.
- 2 H+ + NADPH + O2 + SAH + cerivastatin => H2O2 + NADP+ + SAM + cerivastatin-M1 in the endoplasmic reticulum. demethylation of cerivastatin to M1 in hepatocytes (EC 1.14.14.1, 1.14.13.-), encoded by CYP2C8 or CYP3A4. PMID 12433802, 9172950, 10976657, 20739906, 9804052, 11129127. Closed in the default model.
- UDP-glucuronate + cerivastatin-M1 => H+ + UDP + cerivastatin-M1-glucuronide in the endoplasmic reticulum. glucuronidation of cerivastatin-M1 (EC 2.4.1.17), encoded by UGT1A1 or UGT1A3. PMID 9172950, 11950779, 15801541.
- H2O + cerivastatin-M1-glucuronide => glucuronate + cerivastatin-M1 in the endoplasmic reticulum. beta-glucuronidase of cerivastatin-M1-glucuronide to M1 form (EC 3.2.1.31), encoded by GUSB. PMID 9172950, 11950779, 15801541.
- SAM + cerivastatin-M1-glucuronide => glucuronate + H+ + SAH + cerivastatin-M22 in the endoplasmic reticulum. spontaneous conversion of glucuronide to cerivastatin-M22 in hepatocytes, no gene assigned. PMID 9172950, 11950779, 15801541. Closed in the default model.
- cerivastatin-M22 [endoplasmic reticulum] => cerivastatin-M22 [cytosol]. CRVSM22itr, no gene assigned. Closed in the default model.
- H+ + H2O + SAH + cerivastatin-M22 => SAM + cerivastatin-M1 in the cytosol. de-lactonization of cerivastatin-M22 to cerivastatin-M1 in hepatocytes, no gene assigned. PMID 9172950, 11950779, 15801541. Closed in the default model.
- ATP [cytosol] + H2O [cytosol] + cerivastatin-M1 [cytosol] => ADP [cytosol] + H+ [cytosol] + Pi [cytosol] + cerivastatin-M1 [extracellular]. efflux of cerivastatin-M1 into bile, encoded by ABCG2. Closed in the default model.
- H+ + NADPH + O2 + cerivastatin => H2O + NADP+ + cerivastatin-M23 in the endoplasmic reticulum. hydroxylation of cerivastatin to M23 in hepatocytes (EC 1.14.14.1), encoded by CYP2C8. PMID 12433802, 9172950, 10976657, 20739906, 9804052, 11129127. Closed in the default model.
- UDP-glucuronate + cerivastatin-M23 => H+ + UDP + cerivastatin-M23-glucuronide in the endoplasmic reticulum. glucuronidation of cerivastatin-M23 (EC 2.4.1.17), encoded by UGT1A1 or UGT1A3. PMID 9172950, 11950779, 15801541.
- H2O + cerivastatin-M23-glucuronide => glucuronate + cerivastatin-M23 in the endoplasmic reticulum. beta-glucuronidase of cerivastatin-M23-glucuronide to M23 form (EC 3.2.1.31), encoded by GUSB. PMID 9172950, 11950779, 15801541.
- SAM + cerivastatin-M23-glucuronide => glucuronate + H+ + SAH + cerivastatin-M31 in the endoplasmic reticulum. spontaneous conversion of glucuronide to cerivastatin-M31 in hepatocytes, no gene assigned. PMID 9172950, 11950779, 15801541. Closed in the default model.
- HCO3- [cytosol] + cerivastatin [extracellular] => HCO3- [extracellular] + cerivastatin [cytosol]. cerivastatin uptake by hepatocytes, encoded by SLCO1B1. Closed in the default model.
- cyclosporine [extracellular] => cyclosporine [cytosol]. uptake of cyclosporine by the enterocytes, no gene assigned. PMID 1540489. Closed in the default model.
- ATP [cytosol] + H2O [cytosol] + cyclosporine [cytosol] => ADP [cytosol] + H+ [cytosol] + Pi [cytosol] + cyclosporine [extracellular]. efflux of cyclosporine by P-gp from the enterocytes into lumen (EC 3.6.3.44), encoded by ABCB1. PMID 20103563. Closed in the default model.
- cyclosporine [cytosol] => cyclosporine [endoplasmic reticulum]. CSAitr, no gene assigned. Closed in the default model.
- CoA + H2O + NAD+ + fluvastatin => acetyl-CoA + H+ + H2O2 + NADH + deoxy-fluvastatin-dinor in the peroxisome. formation of deoxy-fluvastatin-dinor (EC 1.3.3.6, 4.2.1.17, 1.1.1.35, 2.3.1.16), encoded by ACAA1 or EHHADH or HSD17B4 or ACOX1. PMID 9804052, 8104114. Closed in the default model.
- 4 H+ + NADPH + O2 + 3 SAH + fluvastatin => H2O2 + NADP+ + 3 SAM + N-desisopropyl-fluvastatin in the endoplasmic reticulum. oxidation of fluvastatin to N-desisopropyl-fluvastatin in hepatocytes (EC 1.14.13.-), encoded by CYP2C9. PMID 10064574, 11368292, 8104114, 9804052. Closed in the default model.
- ATP [cytosol] + H2O [cytosol] + dehydro-gliclazide [cytosol] => ADP [cytosol] + H+ [cytosol] + Pi [cytosol] + dehydro-gliclazide [extracellular]. excretion of dehydro-gliclazide into bile, no gene assigned. PMID 1794262. Closed in the default model.
- NADP+ + Gliclazide => H+ + NADPH + dehydro-gliclazide in the cytosol. dehydrogenation of gliclazide to dehydro-gliclazide in hepatocytes, no gene assigned. PMID 8825191. Closed in the default model.
- dehydro-gliclazide [cytosol] => dehydro-gliclazide [extracellular]. excretion of dehydro-gliclazide into hepatic vein, no gene assigned. PMID 8825191. Closed in the default model.
- 6 H+ + NADPH + 5 SAH + pravastatin => 2 H2O + NADP+ + 5 SAM + desacyl dehydro-pravastatin in the endoplasmic reticulum. oxidation of pravastatin to desacyl pravastatin in hepatocytes (EC 1.14.13.-), encoded by CYP3A4. PMID 9929499, 1680649, 9804052, 11192474.
- desacyl dehydro-pravastatin [endoplasmic reticulum] <=> desacyl dehydro-pravastatin [cytosol]. DSPVSitr, no gene assigned.
- ATP [cytosol] + H2O [cytosol] + desacyl dehydro-pravastatin [cytosol] => ADP [cytosol] + H+ [cytosol] + Pi [cytosol] + desacyl dehydro-pravastatin [extracellular]. efflux of desacyl dehydro-pravastatin into bile, encoded by ABCC2 or ABCB11 or ABCG2. PMID 16714062, 17177112. Closed in the default model.
- desacyl dehydro-pravastatin [cytosol] <=> desacyl dehydro-pravastatin [extracellular]. exit of desacyl dehydro-pravastatin into hepatic vein, no gene assigned. PMID 1680649, 11192473, 9804052, 16714062, 18563955.
- 3 H+ + O2 + 3 SAH + Tacrolimus => 3 SAM + 31-O-Desmethyl,19-Hydroxy,37, 39-Epoxy-tacrolimus in the endoplasmic reticulum. formation of epoxy derivative of tacrolimus in hepatocytes, no gene assigned. PMID 12190331, 7536652, 17965516, 16501005. Closed in the default model.
- UDP-glucuronate + fluvastatin => H+ + UDP + fluvstatin-glucuronide in the endoplasmic reticulum. glucuronidation of fluvastatin, no gene assigned. PMID 15801541, 11950779, 8104114. Closed in the default model.
- fluvstatin-glucuronide => glucuronate + trans-lactone-fluvastatin in the endoplasmic reticulum. spontaneous conversion of glucuronide to trans-lactone-fluvastatin in hepatocytes, no gene assigned. PMID 15801541, 11950779, 8104114. Closed in the default model.
- H2O + trans-lactone-fluvastatin => fluvastatin in the endoplasmic reticulum. hydrolysis of lactone to fluvastatin in hepatocytes, no gene assigned. PMID 15801541, 11950779, 8104114. Closed in the default model.
- trans-lactone-fluvastatin [endoplasmic reticulum] => trans-lactone-fluvastatin [cytosol]. TLACFVSitr, no gene assigned. Closed in the default model.
- trans-lactone-fluvastatin [cytosol] => trans-lactone-fluvastatin [extracellular]. exit of trans-lactone-fluvastatin into hepatic vein for excretion in urine, no gene assigned. PMID 8104114, 11368292. Closed in the default model.
- ATP [cytosol] + H2O [cytosol] + fluvastatin [cytosol] => ADP [cytosol] + H+ [cytosol] + Pi [cytosol] + fluvastatin [extracellular]. efflux of fluvastatin into bile for excretion into faeces, no gene assigned. Closed in the default model.
- HCO3- [cytosol] + fluvastatin [extracellular] => HCO3- [extracellular] + fluvastatin [cytosol]. uptake of fluvastatin by enterocytes, encoded by SLCO2B1. Closed in the default model.
- fluvastatin [cytosol] => fluvastatin [extracellular]. efflux of fluvastatin from enterocytes into portal blood, no gene assigned. PMID 11368292. Closed in the default model.
- fluvastatin => threo-isomer of fluvastain in the cytosol. threo isomer formation of fluvastatin, no gene assigned. PMID 8104114. Closed in the default model.
- threo-isomer of fluvastain [cytosol] => threo-isomer of fluvastain [extracellular]. exit of threo-isomer of fluvastain into hepatic vein for excretion in urine, no gene assigned. PMID 8104114, 11368292. Closed in the default model.
- fluvastatin [cytosol] => fluvastatin [peroxisome]. FVSitx, no gene assigned. Closed in the default model.
- ATP + CoA + fluvastatin => AMP + PPi + fluvastatin-CoA form in the cytosol. FVSCOAhc, no gene assigned. Closed in the default model.
- fluvastatin-CoA form [cytosol] => fluvastatin-CoA form [peroxisome]. FVSCOAitx, no gene assigned. Closed in the default model.
- 4 CoA + 2 H2O + 4 NAD+ + NADPH + 2 O2 + fluvastatin-CoA form => 4 acetyl-CoA + 3 H+ + 2 H2O2 + 4 NADH + NADP+ + des-isoproylpropionic-acid-fluvastatin-CoA in the peroxisome. beta oxidation (4 cycles) & CYP oxidation of fluvastatin-CoA to des-isoproylpropionic-acid-fluvastatin-CoA in hepatocytes (EC 1.3.3.6, 4.2.1.17, 1.1.1.35, 2.3.1.16, 1.14.13.-), encoded by ACAA1 or EHHADH or HSD17B4 or CYP2C9 or ACOX1. PMID 9804052, 8104114. Closed in the default model.
- des-isoproylpropionic-acid-fluvastatin-CoA [peroxisome] => des-isoproylpropionic-acid-fluvastatin-CoA [cytosol]. PROFVSCOAitx, no gene assigned. Closed in the default model.
- H2O + 2 SAM + des-isoproylpropionic-acid-fluvastatin-CoA => CoA + 2 H+ + 2 SAH + des-isoproylpropionic-acid-fluvastatin in the cytosol. thioesterase/ hydrolase for release of des-isoproylpropionic-acid-fluvastatin in hepatocytes, no gene assigned. PMID 9804052, 8104114. Closed in the default model.
- des-isoproylpropionic-acid-fluvastatin [cytosol] => des-isoproylpropionic-acid-fluvastatin [extracellular]. exit of des-isoproylpropionic-acid-fluvastatin into hepatic vein, no gene assigned. PMID 8104114, 11368292. Closed in the default model.
- fluvastatin [cytosol] => fluvastatin [endoplasmic reticulum]. FVSitr, no gene assigned. Closed in the default model.
- ATP [cytosol] + H2O [cytosol] + Gliclazide [cytosol] => ADP [cytosol] + H+ [cytosol] + Pi [cytosol] + Gliclazide [extracellular]. excretion of gliclazide into bile, no gene assigned. PMID 1794262. Closed in the default model.
- Gliclazide [extracellular] => Gliclazide [cytosol]. uptake of gliclazide into enterocytes, no gene assigned. PMID 18844675, 1794262. Closed in the default model.
- Gliclazide [cytosol] => Gliclazide [endoplasmic reticulum]. GLZitr, no gene assigned. Closed in the default model.
- H+ + NADPH + O2 + Gliclazide => H2O + NADP+ + Methyl-hydroxy-gliclazide in the endoplasmic reticulum. oxidation of gliclazide to methyl-hydroxy-gliclazide in hepatocytes (EC 1.14.13.-, 1.14.14.1), encoded by CYP2C18 or CYP2C9 or CYP2C19. PMID 18204476, 1794262, 17517049, 8825191, 3984386. Closed in the default model.
- Methyl-hydroxy-gliclazide [endoplasmic reticulum] => Methyl-hydroxy-gliclazide [cytosol]. MHGLZitr, no gene assigned. Closed in the default model.
- ATP [cytosol] + H2O [cytosol] + Methyl-hydroxy-gliclazide [cytosol] => ADP [cytosol] + H+ [cytosol] + Pi [cytosol] + Methyl-hydroxy-gliclazide [extracellular]. excretion of Methyl-hydroxy-gliclazide into bile, no gene assigned. PMID 1794262. Closed in the default model.
- Methyl-hydroxy-gliclazide [cytosol] => Methyl-hydroxy-gliclazide [extracellular]. excretion of Methyl-hydroxy-gliclazide into hepatic vein, no gene assigned. PMID 8825191. Closed in the default model.
- O2 + Losartan => H+ + H2O + Losartan-E3174/ losartan-M6 in the endoplasmic reticulum. oxidation of losartan to active metabolite EXP3174 (M6) in hepatocytes (EC 1.14.13.-), encoded by CYP2C9 or CYP3A4. PMID 16029066, 7736913, 1352222, 8529329, 7736926, 11408373. Closed in the default model.
- UDP-glucuronate + Losartan-E3174/ losartan-M6 => UDP + Losartan-M4 (glucuronide derivative) in the endoplasmic reticulum. glucuronidation of losartan-M6 to losartan-M4 in hepatocytes, no gene assigned. PMID 16029066, 1352222, 18378273. Closed in the default model.
- Losartan-E3174/ losartan-M6 [endoplasmic reticulum] => Losartan-E3174/ losartan-M6 [cytosol]. LST4EXPitr, no gene assigned. Closed in the default model.
- chloride [cytosol] + Losartan-E3174/ losartan-M6 [extracellular] => chloride [extracellular] + Losartan-E3174/ losartan-M6 [cytosol]. uptake of Losartan-E3174 into hepatocytes, no gene assigned. PMID 12024214. Closed in the default model.
- chloride [extracellular] + Torasemide-M1 [cytosol] => chloride [cytosol] + Torasemide-M1 [extracellular]. efflux of Torasemide-M1 into hepatic vein, no gene assigned. PMID 9474471. Closed in the default model.
- chloride [cytosol] + Losartan-N2-glucuronide / Losartan-M7 [extracellular] => chloride [extracellular] + Losartan-N2-glucuronide / Losartan-M7 [cytosol]. uptake of Losartan-N2-glucuronide / Losartan-M7 into hepatocytes, no gene assigned. PMID 12024214. Closed in the default model.
- chloride [extracellular] + Torasemide-M3 [cytosol] => chloride [cytosol] + Torasemide-M3 [extracellular]. efflux of Torasemide-M3 into hepatic vein, no gene assigned. PMID 9474471. Closed in the default model.
- chloride [cytosol] + Losartan [extracellular] => chloride [extracellular] + Losartan [cytosol]. uptake of losartan via antiport into enterocytes, no gene assigned. PMID 12024214. Closed in the default model.
- chloride [extracellular] + Torasemide-M5 [cytosol] => chloride [cytosol] + Torasemide-M5 [extracellular]. efflux of Torasemide-M5 into hepatic vein, no gene assigned. PMID 9474471. Closed in the default model.
- chloride [extracellular] + Torasemide [cytosol] => chloride [cytosol] + Torasemide [extracellular]. efflux of Torasemide into hepatic vein, no gene assigned. PMID 9474471. Closed in the default model.
- HCO3- [cytosol] + Torasemide [extracellular] => HCO3- [extracellular] + Torasemide [cytosol]. uptake of torasemide into enterocytes via antiport, no gene assigned. Closed in the default model.
- Torasemide [cytosol] => Torasemide [endoplasmic reticulum]. TMDitr, no gene assigned. Closed in the default model.
- H+ + NADPH + O2 + Torasemide => H2O + NADP+ + Torasemide-M1 in the endoplasmic reticulum. tolyl methylhydroxylation of torasemide in hepatocytes (EC 1.14.13.-), encoded by CYP2C9. PMID 7891318, 9474471, 15592327, 16969365, 19442083. Closed in the default model.
- O2 + Torasemide-M1 => H+ + H2O + Torasemide-M5 in the endoplasmic reticulum. oxidation of torasemide-M1 to M5 in hepatocytes (EC 1.14.13.-), encoded by CYP2C9. PMID 7891318, 9474471, 15592327, 16969365, 19442083. Closed in the default model.
- Torasemide-M1 [endoplasmic reticulum] => Torasemide-M1 [cytosol]. TMDM1itr, no gene assigned. Closed in the default model.
- H+ + NADPH + O2 + Torasemide => H2O + NADP+ + Torasemide-M3 in the endoplasmic reticulum. hydroxylation of torasemide to torasemide-M3 in hepatocytes, no gene assigned. PMID 7891318, 9474471, 15592327, 16969365, 19442083. Closed in the default model.
- AKG [cytosol] + Na+ [extracellular] + Torasemide [extracellular] => AKG [extracellular] + Na+ [cytosol] + Torasemide [cytosol]. uptake of torasemide into hepatocytes via OAT1, encoded by SLC22A6. PMID 15039295, 16934049, 15592327, 10919840. Closed in the default model.
- Torasemide [extracellular] => Torasemide [cytosol]. uptake of torasemide into enterocytes via diffusion, no gene assigned. Closed in the default model.
- ATP [cytosol] + H2O [cytosol] + Losartan [cytosol] => ADP [cytosol] + H+ [cytosol] + Pi [cytosol] + Losartan [extracellular]. efflux of losartan by P-gp from the enterocytes into lumen (EC 3.6.3.44), encoded by ABCB1. PMID 20103563. Closed in the default model.
- Losartan [extracellular] => Losartan [cytosol]. uptake of losartan via diffusion into enterocytes, no gene assigned. PMID 10725273, 18824524. Closed in the default model.
- Losartan [cytosol] => Losartan [endoplasmic reticulum]. LSTNitr, no gene assigned. Closed in the default model.
- UDP-glucuronate + Losartan => UDP + Losartan-N1-glucuronide in the endoplasmic reticulum. formation of losartan-N1-glucuronide in hepatocytes (EC 2.4.1.17), encoded by UGT1A10. PMID 18378273. Closed in the default model.
- H+ + NADPH + O2 + Losartan => H2O + NADP+ + Losartan-M1 in the endoplasmic reticulum. oxidation of losartan to Losartan-M1 in hepatocytes (EC 1.14.13.-), encoded by CYP2C9 or CYP3A4. PMID 16029066, 1352222, 18378273. Closed in the default model.
- H+ + NADPH + O2 + Losartan => H2O + NADP+ + Losartan-M2 in the endoplasmic reticulum. oxidation of losartan to Losartan-M2 in hepatocytes (EC 1.14.13.-), encoded by CYP2C9 or CYP3A4. PMID 16029066, 1352222, 18378273. Closed in the default model.
- H+ + NADPH + O2 + Losartan => H2O + NADP+ + Losartan-M5 in the endoplasmic reticulum. oxidation of losartan to Losartan-M5 in hepatocytes (EC 1.14.13.-), encoded by CYP2C9 or CYP3A4. PMID 16029066, 1352222, 18378273. Closed in the default model.
- UDP-glucuronate + Losartan => UDP + Losartan-N2-glucuronide / Losartan-M7 in the endoplasmic reticulum. glucuronidation of losartan to losartan-M7/Losartan-N2-glucuronide in hepatocytes (EC 2.4.1.17), encoded by UGT2B7 or UGT2B17 or UGT1A9 or UGT1A1 or UGT1A8 or UGT1A10 or UGT1A3 or UGT1A7 or UGT1A4. PMID 16029066, 1352222, 18378273. Closed in the default model.
- Losartan-N2-glucuronide / Losartan-M7 [endoplasmic reticulum] => Losartan-N2-glucuronide / Losartan-M7 [cytosol]. LSTNM7itr, no gene assigned. Closed in the default model.
- ATP + lovastatin-hydroxyacid form => AMP + PPi + lovastatin lactone form in the cytosol. reconversion of open acid form to lactone form of lovastatin, no gene assigned. PMID 11560866, 7905377, 11950779. Closed in the default model.
- H2O + lovastatin lactone form => H+ + lovastatin-hydroxyacid form in the cytosol. conversion of pro-durg lovastatin to active hydroxyacid form in hepatocytes (EC 3.1.1.2), encoded by PON3. PMID 9929499, 15772423, 1929403. Closed in the default model.
- ATP [cytosol] + H2O [cytosol] + lovastatin-hydroxyacid form [cytosol] => ADP [cytosol] + H+ [cytosol] + Pi [cytosol] + lovastatin-hydroxyacid form [extracellular]. efflux of lovastatin acid by P-gp from the enterocytes into lumen (EC 3.6.3.44), encoded by ABCB1. PMID 20103563. Closed in the default model.
- lovastatin-hydroxyacid form [cytosol] => lovastatin-hydroxyacid form [endoplasmic reticulum]. LVSTACIDitr, no gene assigned. Closed in the default model.
- H+ + NADPH + O2 + lovastatin-hydroxyacid form => H2O + NADP+ + 6'-beta-hydroxy-lovastatin-acid form in the endoplasmic reticulum. hydroxylation of lovastatin-hydroxyacid form to 6-beta-hydroxy-lovastatin-acid form (EC 1.14.13.-, 1.14.14.1), encoded by CYP3A5 or CYP2C8 or CYP3A4. PMID 15998357. Closed in the default model.
- 6'-beta-hydroxy-lovastatin-acid form [endoplasmic reticulum] => 6'-beta-hydroxy-lovastatin-acid form [cytosol]. 6HLVSTACIDitr, no gene assigned. Closed in the default model.
- H+ + NADPH + O2 + lovastatin-hydroxyacid form => 2 H2O + NADP+ + 6'-exomethylene-lovastatin-acid form in the endoplasmic reticulum. hydroxylation of lovastatin-hydroxyacid form to 6-beta-hydroxy-lovastatin-acid form (EC 1.14.13.-, 1.14.14.1), encoded by CYP3A5 or CYP2C8 or CYP3A4. PMID 15998357. Closed in the default model.
- 6'-exomethylene-lovastatin-acid form [endoplasmic reticulum] => 6'-exomethylene-lovastatin-acid form [cytosol]. 6MELVACIDitr, no gene assigned. Closed in the default model.
- ATP [cytosol] + H2O [cytosol] + lovastatin lactone form [cytosol] => ADP [cytosol] + H+ [cytosol] + Pi [cytosol] + lovastatin lactone form [extracellular]. efflux of lovastatin lactone by P-gp from the enterocytes into lumen (EC 3.6.3.44), encoded by ABCB1. PMID 20103563. Closed in the default model.
- lovastatin lactone form [extracellular] => lovastatin lactone form [cytosol]. uptake of lovastatin by enterocytes, no gene assigned. PMID 16714062. Closed in the default model.
- lovastatin lactone form [cytosol] => lovastatin lactone form [endoplasmic reticulum]. LVSTitr, no gene assigned. Closed in the default model.
- H+ + NADPH + O2 + lovastatin lactone form => H2O + NADP+ + 3''-hydroxy-lovastatin lactone form in the endoplasmic reticulum. oxidation of lovastatin to 3-hydroxy-lovastatin in hepatocytes (EC 1.14.13.-, 1.14.14.1), encoded by CYP3A5 or CYP2C8 or CYP3A4. PMID 1929403, 15998357, 11029845. Closed in the default model.
- 3''-hydroxy-lovastatin lactone form [endoplasmic reticulum] => 3''-hydroxy-lovastatin lactone form [cytosol]. 3HLVSTitr, no gene assigned. Closed in the default model.
- H+ + NADPH + O2 + lovastatin lactone form => H2O + NADP+ + 6'-beta-hydroxy-lovastatin lactone form in the endoplasmic reticulum. oxidation of lovastatin to 6-beta-hydroxy-lovastatin in hepatocytes (EC 1.14.13.-, 1.14.14.1), encoded by CYP3A5 or CYP2C8 or CYP3A4. PMID 1929403, 15998357, 11029845. Closed in the default model.
- 6'-beta-hydroxy-lovastatin lactone form [endoplasmic reticulum] => 6'-beta-hydroxy-lovastatin lactone form [cytosol]. 6HLVSTitr, no gene assigned. Closed in the default model.
- H+ + NADPH + O2 + lovastatin lactone form => 2 H2O + NADP+ + 6'-exomethylene-lovastatin lactone form in the endoplasmic reticulum. oxidation of lovastatin to 6-exomethylene-lovastatin in hepatocytes (EC 1.14.13.-, 1.14.14.1), encoded by CYP3A5 or CYP2C8 or CYP3A4. PMID 1929403, 15998357, 11029845. Closed in the default model.
- 6'-exomethylene-lovastatin lactone form [endoplasmic reticulum] => 6'-exomethylene-lovastatin lactone form [cytosol]. 6MELVSTitr, no gene assigned. Closed in the default model.
- Midazolam-glucuronide [cytosol] => Midazolam-glucuronide [extracellular]. efflux of midazolam-glucuronide into hepatic vein, no gene assigned. PMID 18256203, 7199324. Closed in the default model.
- Midazolam [extracellular] => Midazolam [cytosol]. uptake of midazolam by enterocytes, no gene assigned. PMID 17498391. Closed in the default model.
- ATP [cytosol] + H2O [cytosol] + Midazolam [cytosol] => ADP [cytosol] + H+ [cytosol] + Pi [cytosol] + Midazolam [extracellular]. efflux of midazolam by P-gp from the enterocytes into lumen (EC 3.6.3.44), encoded by ABCB1. PMID 12751631. Closed in the default model.
- Midazolam [cytosol] => Midazolam [endoplasmic reticulum]. MDZitr, no gene assigned. Closed in the default model.
- UDP-glucuronate + Midazolam => UDP + Midazolam-glucuronide in the endoplasmic reticulum. MDZGLChr, no gene assigned. Closed in the default model.
- Midazolam-glucuronide [endoplasmic reticulum] => Midazolam-glucuronide [cytosol]. MDZGLCitr, no gene assigned. Closed in the default model.
- ATP [cytosol] + H2O [cytosol] + pitavastatin [cytosol] => ADP [cytosol] + H+ [cytosol] + Pi [cytosol] + pitavastatin [extracellular]. efflux of pitavastatin by BCRP from the enterocytes into lumen, encoded by ABCG2. Closed in the default model.
- HCO3- [cytosol] + pitavastatin [extracellular] => HCO3- [extracellular] + pitavastatin [cytosol]. uptake of pitavastatin by enterocytes, encoded by SLCO1A2 or SLCO2B1. Closed in the default model.
- pitavastatin [cytosol] => pitavastatin [extracellular]. efflux of pitavastatin from enterocytes into portal blood, no gene assigned. PMID 17721009, 17657716, 17086094. Closed in the default model.
- pitavastatin [cytosol] => pitavastatin [endoplasmic reticulum]. PTVSTitr, no gene assigned. Closed in the default model.
- 2 UDP-glucuronate + pitavastatin => 2 UDP + pitavastatin-glucuronide in the endoplasmic reticulum. glucuronidation of pitavastatin in hepatocytes (EC 2.4.1.17), encoded by UGT1A6 or UGT2B7 or UGT1A1 or UGT1A3 or UGT1A4. PMID 12519692, 15801541, 11950779. Closed in the default model.
- pitavastatin-glucuronide => 2 glucuronate + pitavastatin-lactone in the endoplasmic reticulum. spontaneous conversion of glucuronide to lactone form of pitavastatin in hepatocytes, no gene assigned. PMID 12519692, 15801541, 11950779. Closed in the default model.
- 2 H2O + pitavastatin-lactone => 2 H+ + pitavastatin in the endoplasmic reticulum. hydrolysis of latone to free acid form of pitavastatin in hepatocytes (EC 3.1.1.2), encoded by PON3. PMID 12519692, 15801541, 11950779. Closed in the default model.
- H+ + NADPH + 2 O2 + pitavastatin => H2O2 + NADP+ + pitavastatin-M13 in the endoplasmic reticulum. oxidation of pitavastatin to pitavastatin-M13 in hepatocytes (EC 1.14.13.-, 1.14.14.1), encoded by CYP2C9 or CYP2C8. PMID 12519692, 10077432. Closed in the default model.
- pitavastatin-M13 [endoplasmic reticulum] => pitavastatin-M13 [cytosol]. PTVSTM13itr, no gene assigned. Closed in the default model.
- pitavastatin-M13 [cytosol] => pitavastatin-M13 [extracellular]. PTVSTM13te, no gene assigned. Closed in the default model.
- O2 + pitavastatin => 2 H2O + pitavastatin-M3 in the endoplasmic reticulum. oxidation of pitavastatin to pitavastatin-M3 in hepatocytes (EC 1.14.13.-), encoded by CYP3A4. PMID 12519692, 10077432. Closed in the default model.
- pitavastatin-lactone [endoplasmic reticulum] => pitavastatin-lactone [cytosol]. PTVSTLACitr, no gene assigned. Closed in the default model.
- pitavastatin-lactone [cytosol] => pitavastatin-lactone [extracellular]. exit of pravastatin-lactone into hepatic vein, no gene assigned. PMID 12519692, 22356292. Closed in the default model.
- ATP [cytosol] + H2O [cytosol] + pravastatin [cytosol] => ADP [cytosol] + H+ [cytosol] + Pi [cytosol] + pravastatin [extracellular]. pravastatin efflux into lumen for excretion into feces, encoded by ABCC2 or ABCG2. PMID 17177112. Closed in the default model.
- H+ [extracellular] + pravastatin [extracellular] => H+ [cytosol] + pravastatin [cytosol]. uptake of pravastatin by enterocytes via proton coupled mechanism, no gene assigned. PMID 11192473, 1680649, 11192473. Closed in the default model.
- pravastatin [cytosol] <=> pravastatin [extracellular]. pravastatin exit into portal blood, no gene assigned. PMID 11192473.
- HCO3- [cytosol] + pravastatin [extracellular] => HCO3- [extracellular] + pravastatin [cytosol]. uptake of pravastatin by enterocytes, encoded by SLCO2B1. PMID 12724351. Closed in the default model.
- pravastatin [cytosol] <=> pravastatin [endoplasmic reticulum]. PVSitr, no gene assigned.
- UDP-glucuronate + pravastatin => H+ + UDP + pravastatin glucuronide in the endoplasmic reticulum. glucuronidation of pravastatin in hepatocytes, no gene assigned. PMID 1680649, 11950779. Closed in the default model.
- pravastatin glucuronide [endoplasmic reticulum] => pravastatin glucuronide [cytosol]. PVSGLUCitr, no gene assigned. Closed in the default model.
- ATP [cytosol] + H2O [cytosol] + pravastatin glucuronide [cytosol] => ADP [cytosol] + H+ [cytosol] + Pi [cytosol] + pravastatin glucuronide [extracellular]. efflux of pravastatin glucuronide into bile, encoded by ABCC2 or ABCB11 or ABCG2. PMID 16714062, 17177112. Closed in the default model.
- pravastatin glucuronide [cytosol] => pravastatin glucuronide [extracellular]. exit of pravastatin glucuronide into hepatic vein, no gene assigned. PMID 1680649, 11192473, 9804052, 16714062, 18563955. Closed in the default model.
- 2 H+ + 2 NADPH + 2 O2 + pravastatin => H2O2 + 2 NADP+ + triol metabolite of pravastatin in the endoplasmic reticulum. formation of triol metabolite of pravastatin in hepatocytes (EC 1.14.13.-), encoded by CYP3A4. PMID 9929499, 1680649, 9804052, 11192474. Closed in the default model.
- triol metabolite of pravastatin [endoplasmic reticulum] => triol metabolite of pravastatin [cytosol]. TRIPVSitr, no gene assigned. Closed in the default model.
- ATP [cytosol] + H2O [cytosol] + triol metabolite of pravastatin [cytosol] => ADP [cytosol] + H+ [cytosol] + Pi [cytosol] + triol metabolite of pravastatin [extracellular]. efflux of triol metabolite of pravastatin into bile, encoded by ABCC2 or ABCB11 or ABCG2. PMID 16714062, 17177112. Closed in the default model.
- triol metabolite of pravastatin [cytosol] => triol metabolite of pravastatin [extracellular]. exit of triol metabolite of pravastatin into hepatic vein, no gene assigned. PMID 1680649, 11192473, 9804052, 16714062, 18563955. Closed in the default model.
- ATP [cytosol] + H2O [cytosol] + simvastatin dihydroxy acid form [cytosol] => ADP [cytosol] + H+ [cytosol] + Pi [cytosol] + simvastatin dihydroxy acid form [extracellular]. efflux of simvastatin dihydroxy acid form into bile, encoded by ABCB1. Closed in the default model.
- H2O + simvastatin-acyl-glucuronide => glucuronate + H+ + simvastatin dihydroxy acid form in the endoplasmic reticulum. beta-glucuronidation of simvastatin-acyl-glucuronide to simvastatin dihydroxy acid form (EC 3.2.1.31), encoded by GUSB. PMID 11950779.
- UDP-glucuronate + simvastatin dihydroxy acid form => UDP + simvastatin-acyl-glucuronide in the endoplasmic reticulum. glucuronidation of the open acid form of simvastatin (EC 2.4.1.17), encoded by UGT1A1 or UGT1A3. PMID 11950779.
- simvastatin-acyl-glucuronide => glucuronate + simvastatin lactone form in the endoplasmic reticulum. spontaneous conversion of glucuronide to lactone form of simvastatin, no gene assigned. PMID 11950779. Closed in the default model.
- simvastatin dihydroxy acid form [cytosol] => simvastatin dihydroxy acid form [extracellular]. efflux of simvastatin dihydroxy acid form into hepatic vein, no gene assigned. PMID 1971563. Closed in the default model.
- ATP [cytosol] + H2O [cytosol] + simvastatin lactone form [cytosol] => ADP [cytosol] + H+ [cytosol] + Pi [cytosol] + simvastatin lactone form [extracellular]. efflux of simvastatin by P-gp from the enterocytes into lumen (EC 3.6.3.44), encoded by ABCB1. PMID 15616150. Closed in the default model.
- simvastatin lactone form [extracellular] => simvastatin lactone form [cytosol]. uptake of simvastatin by enterocytes, no gene assigned. PMID 16714062. Closed in the default model.
- H2O + simvastatin lactone form => H+ + simvastatin dihydroxy acid form in the cytosol. conversion of simvastatin pro-drug to active form (EC 3.1.1.2), encoded by PON3. PMID 1976071, 9321523, 1971563, 11950779. Closed in the default model.
- ATP + simvastatin dihydroxy acid form => AMP + PPi + simvastatin lactone form in the cytosol. conversion of open acid form to lactone form of simvastatin, no gene assigned. PMID 11950779. Closed in the default model.
- simvastatin lactone form [cytosol] => simvastatin lactone form [endoplasmic reticulum]. SMVitr, no gene assigned. Closed in the default model.
- simvastatin dihydroxy acid form [cytosol] => simvastatin dihydroxy acid form [endoplasmic reticulum]. SMVACIDitr, no gene assigned. Closed in the default model.
- HCO3- [cytosol] + simvastatin lactone form [extracellular] => HCO3- [extracellular] + simvastatin lactone form [cytosol]. uptake of simvastatin by hepatocytes, encoded by SLCO1B1. PMID 21245207, 19785645, 21942630. Closed in the default model.
- Tacrolimus [extracellular] => Tacrolimus [cytosol]. uptake of tacrolimus by enterocytes, no gene assigned. PMID 12676880. Closed in the default model.
- ATP [cytosol] + H2O [cytosol] + Tacrolimus [cytosol] => ADP [cytosol] + H+ [cytosol] + Pi [cytosol] + Tacrolimus [extracellular]. efflux of tacrolimus into intestinal lumen by P-gp, encoded by ABCB1. Closed in the default model.
- Tacrolimus [cytosol] => Tacrolimus [endoplasmic reticulum]. TACRitr, no gene assigned. Closed in the default model.

Subsystem: Drug metabolism